De Novo Triacylglycerol Biosynthesis TG(14:0/18:2(9Z,12Z)/18:1(11Z)) (PW133727)

Organism: Mus musculus
Category: Metabolic
Propagated by homology from PW017483

Description:
A triglyceride (TG, triacylglycerol, TAG, or triacylglyceride) is an ester derived from glycerol and three fatty acids. Triglycerides are the main constituents of body fat in humans and other animals, as well as vegetable fat. They are also present in the blood to enable the bidirectional transference of adipose fat and blood glucose from the liver, and are a major component of human skin oils. (Wikipedia) De novo biosynthesis of triglycerides is also known as the phosphatidic acid pathway, and it is mainly associated with the liver and adipose tissue. All membrane-localized enzymes are coloured dark green in the image. First, dihydroxyacetone phosphate (or glycerone phosphate) from glycolysis is used by the cytosolic enzyme glycerol-3-phosphate dehydrogenase [NAD(+)] to synthesize sn-glycerol 3-phosphate. Second, the mitochondrial outer membrane enzyme glycerol-3-phosphate acyltransferase esterifies an acyl-group to the sn-1 position of sn-glycerol 3-phosphate to form 1-acyl-sn-glycerol 3-phosphate (lysophosphatidic acid or LPA). The next three steps are localized to the endoplasmic reticulum membrane. The enzyme 1-acyl-sn-glycerol-3-phosphate acyltransferase converts LPA into phosphatidic acid (1,2-diacyl-sn-glycerol 3-phosphate) by esterifying an acyl-group to the sn-2 position of the glycerol backbone. Next, magnesium-dependent phosphatidate phosphatase catalyzes the conversion of phosphatidic acid into diacylglycerol. Last, the enzyme diacylglycerol O-acyltransferase synthesizes triacylglycerol from diacylglycerol and a fatty acyl-CoA.

Proteins:
Glycerol-3-phosphate dehydrogenase [NAD(+)], cytoplasmic (Gpd1, P13707)

Metabolites:
cis-Vaccenoyl-CoA; Coenzyme A; DG(14:0/18:2(9Z,12Z)/0:0); Dihydroxyacetone phosphate; Glycerol 3-phosphate; Hydrogen Ion; Linoleoyl-CoA; LysoPA(14:0/0:0); NAD; NADH; PA(14:0/18:2(9Z,12Z)); Phosphate; Tetradecanoyl-CoA ; TG(14:0/18:2(9Z,12Z)/18:1(11Z)); Water

Reactions among these elements:
1. Dihydroxyacetone phosphate + NADH => Glycerol 3-phosphate + NAD; enzyme: Glycerol-3-phosphate dehydrogenase [NAD(+)], cytoplasmic (Gpd1)
2. Tetradecanoyl-CoA  + Glycerol 3-phosphate => Coenzyme A + LysoPA(14:0/0:0); enzyme: Glycerol-3-phosphate acyltransferase (Gpam), glycerol-3-phosphate acyltransferase
3. LysoPA(14:0/0:0) + Linoleoyl-CoA => Coenzyme A + PA(14:0/18:2(9Z,12Z)); enzyme: 1-Acyl-sn-glycerol-3-phosphate acyltransferase (Agpat2)
4. PA(14:0/18:2(9Z,12Z)) + Water => DG(14:0/18:2(9Z,12Z)/0:0) + Phosphate; enzyme: Phosphatidate phosphatase (Lpin1)
5. DG(14:0/18:2(9Z,12Z)/0:0) + cis-Vaccenoyl-CoA => TG(14:0/18:2(9Z,12Z)/18:1(11Z)) + Coenzyme A; enzyme: Diacylglycerol O-acyltransferase